One subsystem of 796942.0 (lanl/friendlyNets), a genome-scale metabolic model of Stomatobaculum longum: 3 reactions and 5 genes.
The model file names no subsystems; reactions are grouped by the subsystem or pathway that their identifiers have in BiGG, VMH, KEGG or MetaCyc, so a group may be only a fragment of its pathway.

1. (3R)-3-Hydroxybutanoyl-CoA hydro-lyase, EC 4.2.1.55
   (R)-3-Hydroxybutanoyl-CoA <-> Crotonyl-CoA + H2O  (cytosol)
   Genes: EHO17315.1

2. 4-hydroxy-2-oxoglutarate glyoxylate-lyase (pyruvate-forming), EC 4.1.3.16, 4.1.3.42
   4-Hydroxy-2-oxoglutarate <-> Pyruvate + Glyoxalate  (cytosol)
   Genes: (EHO17149.1 or EHO17985.1) and (EHO17149.1 or EHO17985.1)

3. 2-Phosphoglycolate phosphohydrolase, EC 3.1.3.18
   2-Phosphoglycolate + H2O -> Glycolate + Phosphate  (cytosol)
   Genes: EHO18011.1 or EHO18000.1

Subsystem: Glyoxylate and dicarboxylate metabolism